Reactions with no subsystem in an organism or community that the file does not name (part 2 of 5)
Subsystem of Methylophilus (asaldivar93/cobra), a genome-scale metabolic model of an organism or community that the file does not name. It holds 1093 reactions and 2567 genes.

205. _GLURS_RXN
   TRNA (Glu) + L-Glutamate + ATP -> L-Glutamyl-tRNA(Glu) + Diphosphate + AMP  (cytosol)
   Genes: G-10660 or G-10739 or EG10407

206. _GLUTRNAREDUCT_RXN
   L-Glutamyl-tRNA(Glu) + NADPH + H+ -> L-Glutamate 1-semialdehyde + NADP+ + TRNA (Glu)  (cytosol)
   Genes: AT1G09940 or AT1G58290 or EG10427

207. _GSAAMINOTRANS_RXN
   L-Glutamate 1-semialdehyde -> 5-Amino-4-oxopentanoate  (cytosol)
   Genes: AT5G63570 or G-10076 or EG10432

208. _PORPHOBILSYNTH_RXN
   2 5-Amino-4-oxopentanoate -> Porphobilinogen + H+ + 2 H2O  (cytosol)
   Genes: G-9030 or G-10084 or HS07501 or EG10428

209. _OHMETHYLBILANESYN_RXN
   4 Porphobilinogen + H2O -> 4 Ammonia + Hydroxymethylbilane  (cytosol)
   Genes: AT5G08280 or G-9032 or HS07607 or EG10429

210. _UROGENIIISYN_RXN
   Hydroxymethylbilane <-> Uroporphyrinogen III + H2O  (cytosol)
   Genes: AT2G26540 or HS07569 or EG10430

211. _UROGENDECARBOX_RXN
   4 H+ + Uroporphyrinogen III -> 4 CO2 + Coproporphyrinogen III  (cytosol)
   Genes: G-9033 or G-9152 or G-11371 or HS04993 or BSU10120 or EG11543

212. _RXN0_1461
   Coproporphyrinogen III + O2 + 2 H+ -> 2 CO2 + Protoporphyrinogen IX + 2 H2O  (cytosol)
   Genes: G-9034 or AT1G03475 or G-9144 or HS01369 or EG12189

213. _PROTOPORGENOXI_RXN
   3 O2 + Protoporphyrinogen IX -> 3 Hydrogen peroxide + Protoporphyrin  (cytosol)
   Genes: AT4G01690 or G-9139 or HS07011 or G-15222 or EG11485

214. _PROTOHEMEFERROCHELAT_RXN
   Protoporphyrin + Fe2+ -> Protoheme + 2 H+  (cytosol)
   Genes: G-9035 or G-14831 or HS00891 or G7266 or EG11735 or EG10431

215. _BM_Cofactors
   1.615e-07 Thiamine diphosphate [cytosol] + 1.615e-07 Riboflavin [cytosol] + 6.3e-11 Adenosylcobalamin [cytosol] + 2.2e-07 Ubiquinol [intramembrane] + 3.38667e-07 CoA [cytosol] + 2.2e-07 FMN [cytosol] + 2.21e-07 10-Formyltetrahydrofolate [cytosol] + 2.21e-07 FAD [cytosol] + 2.2e-07 Reduced glutathione [cytosol] + 2.23e-07 2-Octaprenylphenol [cytosol] + 2.23e-07 5,10-Methylenetetrahydrofolate [cytosol] + 2.23e-07 Pyridoxal 5'-phosphate [cytosol] + 2.21e-07 (S)-S-adenosyl-L-methionine [cytosol] + 2.23e-07 5,6,7,8-Tetrahydrofolate [cytosol] + 1e-07 Menaquinol [intramembrane] + 2.2e-07 Protoheme [cytosol] -> Cofactors [cytosol]

216. _HEMN_RXN
   Coproporphyrinogen III + 2 (S)-S-adenosyl-L-methionine -> 2 CO2 + 2 5'-Deoxyadenosine + 2 L-Methionine + Protoporphyrinogen IX  (cytosol)
   Genes: G-44425 or EG11836

217. _RXN_10620
   (S)-S-adenosyl-L-methionine + De-hypoxanthine futalosine <-> Cyclic de-hypoxanthine futalosine + L-Methionine + 5'-Deoxyadenosine + H+  (cytosol)
   Genes: G-11331 or G-17732 or G-17740 or G-17741 or G-17744

218. _PYRIMSYN1_RXN
   (S)-S-adenosyl-L-methionine + 5-Aminoimidazole ribonucleotide <-> 4-Amino-2-methyl-5-phosphomethylpyrimidine + 5'-Deoxyadenosine + L-Methionine + Formate + Carbon monoxide + 3 H+  (cytosol)
   Genes: AT2G29630 or G-11356 or BSU08790 or EG11585

219. _PYRIMSYN3_RXN
   4-Amino-2-methyl-5-phosphomethylpyrimidine + ATP <-> 2-Methyl-4-amino-5-hydroxymethylpyrimidine diphosphate + ADP  (cytosol)
   Genes: AT1G22940 or BSU11710 or G3O-33466 or G3O-34143 or G7135

220. _RXN_12611
   (2R,5Z)-4-methyl-5-[2-(phosphonatooxy)ethylidene]-2,5-dihydro-1,3-thiazole-2-carboxylate + 2-Methyl-4-amino-5-hydroxymethylpyrimidine diphosphate + 2 H+ <-> Thiamin monophosphate + CO2 + Diphosphate  (cytosol)
   Genes: EG11586

221. _THI_P_KIN_RXN
   Thiamin monophosphate + ATP -> Thiamine diphosphate + ADP  (cytosol)
   Genes: BSU05900 or G6234

222. _RXN_15732
   2 Fe4S4(+) + 6-hydroxymethyl dihydropterin + A(H2) + 2 1-{4-[(6S,6aR,7R)-3-amino-6,7-dimethyl-1-oxo-1,2,5,6,6a,7-hexahydroimidazo[1,5-f]pteridin-8(9H)-yl]phenyl}-1-deoxy-5-O-(5-O-{[(1S)-1,3-dicarboxypropoxy](hydroxy)phosphoryl}-alpha-D-ribofuranosyl)-D-ribitol + 2 (S)-S-adenosyl-L-methionine <-> 2 Fe4S4(2+) + A + 2 5'-Deoxyadenosine + 2 7,8-dihydromethanopterin + 2 2-amino-6-[1-hydroxyethyl]-7-methyl-7,8-dihydropterin + 2 L-Methionine  (cytosol)
   Genes: G-34504

223. _RXN_15555
   7,8-dihydromethanopterin + A(H2) <-> 5,6,7,8-tetrahydromethanopterin + A  (cytosol)
   Genes: G-27163

224. _RXN_10010
   CPD-16955 + A(H2) <-> CPD-10767 + A  (cytosol)

225. _RXN_10011
   CPD-10767 + H2O -> CPD-10768 + Phosphate  (cytosol)

226. _RXN_10012
   CPD-10768 + 5-Phospho-alpha-D-ribose 1-diphosphate <-> CPD-10770 + Diphosphate  (cytosol)

227. _RXN_10013
   CPD-10770 + ATP <-> CPD-10771 + AMP  (cytosol)

228. _RXN_10014
   CPD-10771 + (S)-2-Hydroxyglutarate <-> 7,8-dihydromethanopterin + Diphosphate  (cytosol)

229. _RXN_2882
   Formaldehyde + 5,6,7,8-tetrahydromethanopterin -> 1-{4-[(6S,6aR,7R)-3-amino-6,7-dimethyl-1-oxo-1,2,5,6,6a,7-hexahydroimidazo[1,5-f]pteridin-8(9H)-yl]phenyl}-1-deoxy-5-O-(5-O-{[(1S)-1,3-dicarboxypropoxy](hydroxy)phosphoryl}-alpha-D-ribofuranosyl)-D-ribitol + H2O  (cytosol)
   Genes: G-3041

230. _RXN_2883
   1-{4-[(6S,6aR,7R)-3-amino-6,7-dimethyl-1-oxo-1,2,5,6,6a,7-hexahydroimidazo[1,5-f]pteridin-8(9H)-yl]phenyl}-1-deoxy-5-O-(5-O-{[(1S)-1,3-dicarboxypropoxy](hydroxy)phosphoryl}-alpha-D-ribofuranosyl)-D-ribitol + NAD+ <-> 1-{4-[(6S,6aR,7R)-3-amino-6,7-dimethyl-1-oxo-1,2,5,6,6a,7-hexahydro-8H-imidazo[1,5-f]pteridin-10-ium-8-yl]phenyl}-1-deoxy-5-O-(5-O-{[(1S)-1,3-dicarboxypropoxy](hydroxy)phosphoryl}-alpha-D-ribofuranosyl)-D-ribitol + NADH  (cytosol)
   Genes: G-3001 or G-3082 or G-3105

231. _35427_RXN
   1-{4-[(6S,6aR,7R)-3-amino-6,7-dimethyl-1-oxo-1,2,5,6,6a,7-hexahydro-8H-imidazo[1,5-f]pteridin-10-ium-8-yl]phenyl}-1-deoxy-5-O-(5-O-{[(1S)-1,3-dicarboxypropoxy](hydroxy)phosphoryl}-alpha-D-ribofuranosyl)-D-ribitol + H2O <-> H+ + 5-Formyl-5,6,7,8-tetrahydromethanopterin  (cytosol)
   Genes: G-353 or G-3061

232. _RXN_2884
   5-Formyl-5,6,7,8-tetrahydromethanopterin + H2O -> H+ + Formate + 5,6,7,8-tetrahydromethanopterin  (cytosol)
   Genes: G-3103 or G-3102 or G-3101 or G-3104

233. _FHLMULTI_RXN
   H+ + Formate -> CO2 + H2  (cytosol)
   Genes: EG10285 or EG10478 or EG10475 or EG10480 or EG10479 or EG10476 or EG10477 Closed in the default model.

234. _GARTRANSFORMYL2_RXN
   N1-(5-Phospho-D-ribosyl)glycinamide + Formate + ATP -> H+ + N2-Formyl-N1-(5-phospho-D-ribosyl)glycinamide + ADP + Phosphate  (cytosol)
   Genes: G-11184 or EG11809

235. _RXN0_723
   Formate + CTP + H+ -> DCTP + CO2 + H2O  (cytosol)
   Genes: EG11417

236. _DCDPKIN_RXN
   DCDP + ATP <-> DCTP + ADP  (cytosol)
   Genes: HS04463 or HS00300 or AT4G09320 or YKL067W or EG10650 or EG10032

237. _DCTP_DEAM_RXN
   H+ + H2O + DCTP -> Ammonia + DUTP  (cytosol)
   Genes: G-12116 or EG11418

238. _DUDPKIN_RXN
   DUDP + ATP <-> DUTP + ADP  (cytosol)
   Genes: HS04463 or HS00300 or AT4G09320 or YKL067W or EG10650

239. _DUTP_PYROP_RXN
   DUTP + H2O -> H+ + DUMP + Diphosphate  (cytosol)
   Genes: G-12118 or HS05235 or AT3G46940 or G7164 or EG10251

240. _THYMIDYLATESYN_RXN
   DUMP + 5,10-Methylenetetrahydrofolate -> 7,8-Dihydrofolate + DTMP  (cytosol)
   Genes: G-15526 or G-7081 or G-11142 or G185E-7013 or HS11096 or EG11002

241. _DIHYDROFOLATEREDUCT_RXN
   7,8-Dihydrofolate + NADPH + H+ -> 5,6,7,8-Tetrahydrofolate + NADP+  (cytosol)
   Genes: G-215 or G-7081 or G-15526 or HS17108 or HS09699 or G6862 or EG10326

242. _GLYOHMETRANS_RXN
   Glycine + 5,10-Methylenetetrahydrofolate + H2O <-> L-Serine + 5,6,7,8-Tetrahydrofolate  (cytosol)
   Genes: G-162 or G-3267 or G-3321 or G-6541 or YBR263W or YLR058C or AT4G37930 or HS00049 or HS01069 or EG10408

243. _SERINE__GLYOXYLATE_AMINOTRANSFERASE_RXN
   Glyoxylate + L-Serine <-> Hydroxypyruvate + Glycine  (cytosol)
   Genes: G-3301 or G-3286

244. _GCVMULTI_RXN
   Glycine + NAD+ + 5,6,7,8-Tetrahydrofolate -> Ammonia + CO2 + 5,10-Methylenetetrahydrofolate + NADH  (cytosol)
   Genes: EG10543 or EG11810 or EG10371 or EG11442 or G-9891 or G-9892 or G-9893 or G-9894 or AT2G35370 or AT2G35120 or HS06771 or HS07223 or HS00622 or HS01727 Closed in the default model.

245. _15120_RXN
   5,10-Methylenetetrahydrofolate + H+ + NADH <-> 5-Methyltetrahydrofolate + NAD+  (cytosol)
   Genes: AT3G59970 or AT2G44160 or G-34525 or G-34526 or G-34527 or G-34524 or G-34521 or G-34520 or EG10585

246. _3_CH3_2_OXOBUTANOATE_OH_CH3_XFER_RXN
   3-Methyl-2-oxobutanoate + 5,10-Methylenetetrahydrofolate + H2O <-> 2-Dehydropantoate + 5,6,7,8-Tetrahydrofolate  (cytosol)
   Genes: AT2G46110 or AT3G61530 or YBR176W or EG11675

247. _2_DEHYDROPANTOATE_REDUCT_RXN
   H+ + 2-Dehydropantoate + NADPH <-> (R)-Pantoate + NADP+  (cytosol)
   Genes: G-16015 or EG10495 or G6239

248. _PANTOATE_BETA_ALANINE_LIG_RXN
   Beta-Alanine + (R)-Pantoate + ATP -> H+ + (R)-Pantothenate + Diphosphate + AMP  (cytosol)
   Genes: G-7143 or AT5G48840 or YIL145C or EG11746

249. _PANTOTHENATE_KIN_RXN
   (R)-Pantothenate + ATP <-> H+ + D-4'-Phosphopantothenate + ADP  (cytosol)
   Genes: AT1G60440 or AT4G32180 or YDR531W or HS07852 or HS04372 or HS13177 or HS08249 or HP0862 or EG10922

250. _P_PANTOCYSLIG_RXN
   D-4'-Phosphopantothenate + L-Cysteine + CTP -> H+ + N-((R)-4-Phosphopantothenoyl)-L-cysteine + Diphosphate + CMP  (cytosol)
   Genes: EG10004

251. _P_PANTOCYSDECARB_RXN
   H+ + N-((R)-4-Phosphopantothenoyl)-L-cysteine -> (2R)-2-Hydroxy-N-(3-((2-mercaptoethyl)amino)-3-oxopropyl)-3,3-dimethyl-4-(phosphonooxy)butanamide + CO2  (cytosol)
   Genes: AT3G18030 or YKR072C or YOR054C or YKL088W or HS13735 or EG10004

252. _PANTEPADENYLYLTRAN_RXN
   H+ + (2R)-2-Hydroxy-N-(3-((2-mercaptoethyl)amino)-3-oxopropyl)-3,3-dimethyl-4-(phosphonooxy)butanamide + ATP -> Dephospho-CoA + Diphosphate  (cytosol)
   Genes: AT2G18250 or YGR277C or HS00931 or EG11190

253. _DEPHOSPHOCOAKIN_RXN
   Dephospho-CoA + ATP -> H+ + CoA + ADP  (cytosol)
   Genes: AT2G27490 or YDR196C or HS00931 or EG12312

254. _RXN_2881
   Formaldehyde + 5,6,7,8-Tetrahydrofolate -> 5,10-Methylenetetrahydrofolate + H2O  (cytosol)

255. _RXN_8850
   DUMP + 5,10-Methylenetetrahydrofolate + NADPH + H+ -> NADP+ + 5,6,7,8-Tetrahydrofolate + DTMP  (cytosol)
   Genes: G-12103 or G-12110 or G-12111 or G185E-7003

256. _DTMPKI_RXN
   ATP + DTMP <-> ADP + DTDP  (cytosol)
   Genes: G185E-7521 or AT5G59440 or HS09745 or YJR057W or EG12302

257. _DTDPKIN_RXN
   DTDP + ATP <-> DTTP + ADP  (cytosol)
   Genes: HS04463 or HS00300 or G-12119 or AT4G09320 or YKL067W or EG10650 or EG10032

258. _DTDPGLUCOSEPP_RXN
   DTTP + 1-O-phosphono-alpha-D-glucopyranose + H+ <-> DTDPglucose + Diphosphate  (cytosol)
   Genes: G-14788 or G-14824 or G-14872 or G-14873 or G-14891 or G-15268 or G-15349 or G-16079 or G-17639 or G-17851 or G-17882 or G-27219 or G-12396 or G-44102 or G-44655 or G-58749 or EG11454 or EG11978

259. _DTDPGLUCDEHYDRAT_RXN
   DTDPglucose -> H2O + DTDP-4-dehydro-6-deoxy-D-glucose  (cytosol)
   Genes: G-14772 or G-14822 or G-14871 or G-14874 or G-14890 or G-15269 or G-15350 or G-16080 or G-17640 or G-17852 or G-17881 or G-27220 or G-12397 or G-44101 or G-44656 or EG11453 or EG12412

260. _DTDPDEHYDRHAMEPIM_RXN
   DTDP-4-dehydro-6-deoxy-D-glucose -> DTDP-4-KETO-L-RHAMNOSE  (cytosol)
   Genes: G-15270 or G-16081 or G-27221 or G-44657 or AT1G63000 or EG11979

261. _DTDPDEHYRHAMREDUCT_RXN
   DTDP-4-KETO-L-RHAMNOSE + NADPH + H+ <-> Thymidine 5'-(trihydrogen diphosphate), P'-(6-deoxy-beta-L-mannopyranosyl) ester + NADP+  (cytosol)
   Genes: G-15271 or G-27222 or AT1G63000

262. _BM_DNA
   9.84175e-06 DATP + 9.84175e-06 DTTP + 1.12544e-05 DCTP + 1.17544e-05 DGTP -> DNA  (cytosol)

263. _THYKI_RXN
   Thymidine + ATP <-> H+ + DTMP + ADP  (cytosol)
   Genes: G-15530 or HS09420 or HS09657 or AT5G23070 or AT3G07800 or GJAJ-5254 or EG10994

264. _SERINE_GLYOXYLATE_AMINOTRANSFERASE_RXN
   Glyoxylate + L-Serine <-> Glycine + Hydroxypyruvate  (cytosol)
   Genes: G-3301 or G-3286 or AGT1

265. _5_AMINOLEVULINIC_ACID_SYNTHASE_RXN
   H+ + Glycine + Succinyl-CoA -> CO2 + CoA + 5-Amino-4-oxopentanoate  (cytosol)
   Genes: G-9025 or G-10074 or HS08311 or HS00424 or G-34494

266. _GLYRIBONUCSYN_RXN
   5-Phospho-beta-D-ribosylamine + ATP + Glycine <-> H+ + ADP + Phosphate + N1-(5-Phospho-D-ribosyl)glycinamide  (cytosol)
   Genes: YGL234W or HS08358 or EG10792

267. _GLYCINE__TRNA_LIGASE_RXN
   TRNA(Gly) + Glycine + ATP <-> Glycyl-tRNA(Gly) + Diphosphate + AMP  (cytosol)
   Genes: EG10409 or EG10410

268. _GLUTATHIONE_SYN_RXN
   Glycine + Gamma-L-Glutamyl-L-cysteine + ATP <-> Reduced glutathione + ADP + Phosphate + H+  (cytosol)
   Genes: HS02174 or G-7662 or AT5G27380 or G-63035 or EG10419

269. _RXN_2961
   Formaldehyde + Reduced glutathione <-> Hydroxymethylglutathione  (cytosol)
   Genes: G-3142

270. _RXN_2962
   Hydroxymethylglutathione + NAD+ -> S-Formylglutathione + NADH + H+  (cytosol)
   Genes: G-3141 or G-3121 or YDL168W or HS10601 or EG50010

271. _S_FORMYLGLUTATHIONE_HYDROLASE_RXN
   S-Formylglutathione + H2O -> H+ + Formate + Reduced glutathione  (cytosol)
   Genes: G-3143 or EG12026 or G6208

272. _RXN0_724
   Formate + UTP + H+ -> DUTP + CO2 + H2O  (cytosol)
   Genes: EG11417

273. _RXN0_745
   Formate + ATP + H+ -> CO2 + DATP + H2O  (cytosol)
   Genes: EG11417

274. _DADPKIN_RXN
   DADP + ATP <-> DATP + ADP  (cytosol)
   Genes: HS04463 or HS00300 or AT4G09320 or YKL067W or EG10650

275. _RXN0_746
   Formate + GTP + H+ -> DGTP + CO2 + H2O  (cytosol)
   Genes: EG11417

276. _DGDPKIN_RXN
   DGDP + ATP <-> DGTP + ADP  (cytosol)
   Genes: HS04463 or HS00300 or AT4G09320 or YKL067W or EG10650 or EG10032

277. _RXN_10066
   5-Amino-1-(5-Phospho-D-ribosyl)imidazole-4-carboxamide + Formate + ATP -> 5-Formamido-1-(5-phospho-D-ribosyl)imidazole-4-carboxamide + ADP + Phosphate  (cytosol)
   Genes: G-11182

278. _1212_RXN
   Formate + NAD+ -> CO2 + NADH  (cytosol)
   Genes: G-3266 or G-3262 or G-3261 or G-14998 or G-55053 or G-55054 or AT5G14780

279. _GLYOXI_RXN
   Methylglyoxal + Reduced glutathione -> (R)-S-Lactoylglutathione  (cytosol)
   Genes: YML004C or G-9881 or G6891

280. _GLYOXII_RXN
   (R)-S-Lactoylglutathione + H2O -> H+ + Reduced glutathione + D-Lactate  (cytosol)
   Genes: YDR272W or EG12026 or G6475 or G6099

281. _HYDROXYPYRUVATE_REDUCTASE_RXN
   Hydroxypyruvate + NADH + H+ <-> (R)-Glycerate + NAD+  (cytosol)
   Genes: G-2881 or G-3341 or HS06275 or AT1G12550 or AT1G79870

282. _GKI_RXN
   (R)-Glycerate + ATP -> H+ + D-Glycerate 2-phosphate + ADP  (cytosol)
   Genes: G-80400 or G-3281 or G-11773 or G6283 or EG11175

283. _GLYCERATE_DEHYDROGENASE_RXN
   H+ + Hydroxypyruvate + NADH <-> (R)-Glycerate + NAD+  (cytosol)
   Genes: AT1G68010

284. _GLY3KIN_RXN
   (R)-Glycerate + ATP -> H+ + 3-Phospho-D-glycerate + ADP  (cytosol)
   Genes: AT1G80380 Closed in the default model.

285. _BM_Intracellular_Metabolites
   1e-06 D-Ribose 5-phosphate + 1e-06 1,6-di-O-phosphono-beta-D-fructofuranose + 3e-06 Beta-D-Fructose 6-phosphate + 3e-06 Glyceraldehyde 3-phosphate + 1.5e-07 6-Phospho-D-gluconate + 3e-09 2-Dehydro-3-deoxy-D-gluconate 6-phosphate + 6e-06 3-Phospho-D-glycerate + 5e-06 Phosphoenolpyruvate + 1.5e-05 Pyruvate + 1e-07 Acetyl-CoA + 2e-06 Succinate + 4e-06 L-Malate + 1e-06 Fumarate + 1e-06 Citrate + 1e-06 (R)-Glycerate + 2.9e-05 Diphosphate -> Intracellular_Metabolites  (cytosol)

286. _SERINE__TRNA_LIGASE_RXN
   TRNA(Ser) + L-Serine + ATP <-> L-Seryl-tRNA(Ser) + Diphosphate + AMP  (cytosol)
   Genes: G-11404 or EG10947

287. _RXN0_2382
   L-Serine + Indole -> L-Tryptophan + H2O  (cytosol)
   Genes: G-234 or G-2603 or G-2622 or AT5G54810 or AT5G38530 or EG11025

288. _TRYPTOPHAN__TRNA_LIGASE_RXN
   L-Tryptophan + TRNA(Trp) + ATP <-> AMP + Diphosphate + L-Tryptophanyl-tRNA(Trp)  (cytosol)
   Genes: EG11030

289. _RXN_8665
   L-Tryptophan + O2 -> L Formylkynurenine  (cytosol)
   Genes: HS05502 or HS07771 or YJR078W or G-5762 or G-44210

290. _ARYLFORMAMIDASE_RXN
   L Formylkynurenine + H2O -> L Kynurenine + Formate + H+  (cytosol)
   Genes: G-5761 or YJL060W or G-11450 or G-44209

291. _KYNURENINE_3_MONOOXYGENASE_RXN
   L Kynurenine + O2 + NADPH + H+ -> 3 Hydroxy L kynurenine + H2O + NADP+  (cytosol)
   Genes: YBL098W or HS04082 or G-44444

292. _3_HYDROXY_KYNURENINASE_RXN
   3 Hydroxy L kynurenine + H2O -> H+ + 3 Hydroxyanthranilate + L-Alanine  (cytosol)
   Genes: YLR231C or G-11454 or HS03952

293. _113116_RXN
   3 Hydroxyanthranilate + O2 -> (E,E)-2-amino-3-(3-oxoprop-1-enyl)but-2-enedioate  (cytosol)
   Genes: YJR025C or G-10161 or HS08749 or G-12004

294. _RXN_5721
   (E,E)-2-amino-3-(3-oxoprop-1-enyl)but-2-enedioate -> Quinolinate + H2O + H+  (cytosol)

295. _QUINOPRIBOTRANS_RXN
   2 H+ + 5-Phospho-alpha-D-ribose 1-diphosphate + Quinolinate -> CO2 + Nicotinate D-ribonucleotide + Diphosphate  (cytosol)
   Genes: YFR047C or G-9689 or G-9690 or AT2G01350 or HS02508 or EG11546

296. _DMBPPRIBOSYLTRANS_RXN
   Nicotinate D-ribonucleotide + 5,6-Dimethylbenzimidazole -> N1-(5-Phospho-alpha-D-ribosyl)-5,6-dimethylbenzimidazole + Nicotinate + H+  (cytosol)
   Genes: G-10055 or G-10080 or G-44074 or G-44075

297. _COBALAMIN5PSYN_RXN
   Adenosine-GDP-cobinamide + N1-(5-Phospho-alpha-D-ribosyl)-5,6-dimethylbenzimidazole <-> AdoCbl-5'P + GMP + H+  (cytosol)
   Genes: G-10053 or G-503 or G-11345 or EG12150

298. _RXN_8770
   AdoCbl-5'P + H2O <-> Adenosylcobalamin + Phosphate  (cytosol)
   Genes: G-10054 or G-11342 or G-11341 or G6349

299. _RXN_7609
   GMP + H2O -> Guanosine + Phosphate  (cytosol)
   Genes: HS01216 or G3O-30218 or G7742

300. _GUANYL_KIN_RXN
   ATP + GMP <-> ADP + GDP  (cytosol)
   Genes: HS07104 or AT2G41880 or YDR454C or EG10965

301. _GMP_SYN_GLUT_RXN
   (9-D-Ribosylxanthine)-5'-phosphate + H2O + L-Glutamine + ATP <-> 2 H+ + L-Glutamate + GMP + Diphosphate + AMP  (cytosol)
   Genes: EG10420 or YMR217W

302. _GLUTRACE_RXN
   L-Glutamate <-> D-Glutamate  (cytosol)
   Genes: G185E-5517 or G-11846 or EG11204

303. _UDP_NACMURALA_GLU_LIG_RXN
   NTMMCWJNQNKACG-KBKUWGQMSA-K + D-Glutamate + ATP <-> OJZCATPXPWFLHF-HPUCEMLMSA-N + Phosphate + ADP + H+  (cytosol)
   Genes: G-9476 or G185E-6363 or EG10620

304. _6327_RXN
   OJZCATPXPWFLHF-HPUCEMLMSA-N + L-Lysine + ATP <-> H+ + Phosphate + UDP-N-acetylmuramoyl-L-alanyl-gamma-D-glutamyl-L-lysine + ADP  (cytosol)
   Genes: G-9473 or G-12446

305. _63210_RXN
   UDP-N-acetylmuramoyl-L-alanyl-gamma-D-glutamyl-L-lysine + D-Alanyl-D-alanine + ATP <-> H+ + UDP-N-acetylmuramoyl-L-alanyl-D-glutamyl-L-lysyl-D-alanyl-D-alanine + Phosphate + ADP  (cytosol)
   Genes: G-9475

306. _UDP_NACMURALGLDAPLIG_RXN
   OJZCATPXPWFLHF-HPUCEMLMSA-N + Meso-2,6-Diaminoheptanedioate + ATP <-> H+ + UDP-N-acetylmuramoyl-L-alanyl-D-gamma-glutamyl-meso-2,6-diaminopimelate + Phosphate + ADP  (cytosol)
   Genes: G185E-6366 or EG10621

307. _UDP_NACMURALGLDAPAALIG_RXN
   UDP-N-acetylmuramoyl-L-alanyl-D-gamma-glutamyl-meso-2,6-diaminopimelate + D-Alanyl-D-alanine + ATP <-> H+ + UDP-N-acetylmuramoyl-L-alanyl-D-glutamyl-meso-2,6-diaminopimeloyl-D-alanyl-D-alanine + Phosphate + ADP  (cytosol)
   Genes: G185E-6365 or EG10622

308. _PHOSNACMURPENTATRANS_RXN
   UDP-N-acetylmuramoyl-L-alanyl-D-glutamyl-meso-2,6-diaminopimeloyl-D-alanyl-D-alanine + (2Z,6Z,10Z,14Z,18Z,22Z,26Z,30Z,34E,38E)-3,7,11,15,19,23,27,31,35,39,43-undecamethyltetratetraconta-2,6,10,14,18,22,26,30,34,38,42-undecaen-1-yl phosphate <-> Undecaprenyl-diphospho-N-acetylmuramoyl-L-alanyl-D-glutamyl-meso-2,6-diaminopimeloyl-D-alanyl-D-alanine + UMP  (cytosol)
   Genes: EG10604

309. _NACGLCTRANS_RXN
   Undecaprenyl-diphospho-N-acetylmuramoyl-L-alanyl-D-glutamyl-meso-2,6-diaminopimeloyl-D-alanyl-D-alanine + UDP-N-acetyl-D-glucosamine <-> H+ + C6 + UDP  (cytosol)
   Genes: EG10623

310. _BM_Peptidoglycan
   0.0001 Undecaprenyl-diphospho-N-acetylmuramoyl-L-alanyl-D-glutamyl-meso-2,6-diaminopimeloyl-D-alanyl-D-alanine [cytosol] + 7.6753e-06 CPD-17985 [periplasm] + 7.6753e-06 CPD0-2579 [periplasm] + 7.6753e-06 CPD-17986 [periplasm] + 7.6753e-06 CPD-18809 [periplasm] + 7.6753e-06 CPD-17987 [periplasm] + 7.6753e-06 CPD-17988 [periplasm] + 1.6735e-06 Gro-P-Teichoic-peptidoglycan [periplasm] -> Peptidoglycan [cytosol]

311. _GLCNACPTRANS_RXN
   UDP-N-acetyl-D-glucosamine + (2Z,6Z,10Z,14Z,18Z,22Z,26Z,30Z,34E,38E)-3,7,11,15,19,23,27,31,35,39,43-undecamethyltetratetraconta-2,6,10,14,18,22,26,30,34,38,42-undecaen-1-yl phosphate <-> Undecaprenyl diphospho N-acetyl-glucosamine + UMP  (cytosol)
   Genes: BSU35530 or G-17611 or G-44667 or G-44679 or EG10840

312. _TEICHOICSYN2_RXN
   LFTYTUAZOPRMMI-ZYQOOJPVSA-L + Undecaprenyl diphospho N-acetyl-glucosamine <-> 2-acetamido-4-O-(2-acetamido-2-deoxy-beta-D-mannopyranosyl)-2-deoxy-1-O-{[({[(2Z,6Z,10Z,14Z,18Z,22Z,26Z,30Z,34E,38E)-3,7,11,15,19,23,27,31,35,39,43-undecamethyltetratetraconta-2,6,10,14,18,22,26,30,34,38,42-undecaen-1-yl]oxy}phosphinato)oxy]phosphinato}-alpha-D-glucopyranose + UDP + H+  (cytosol)
   Genes: BSU35750 or G-44661 or G-44684

313. _TEICHOICSYN3_RXN
   2-acetamido-4-O-(2-acetamido-2-deoxy-beta-D-mannopyranosyl)-2-deoxy-1-O-{[({[(2Z,6Z,10Z,14Z,18Z,22Z,26Z,30Z,34E,38E)-3,7,11,15,19,23,27,31,35,39,43-undecamethyltetratetraconta-2,6,10,14,18,22,26,30,34,38,42-undecaen-1-yl]oxy}phosphinato)oxy]phosphinato}-alpha-D-glucopyranose + CDPglycerol <-> H+ + CPD-5802 + CMP  (cytosol)
   Genes: BSU35760 or G-44662 or G-44683

314. _TEICHOICSYN4_RXN
   CPD-5802 + CDPglycerol <-> (Gro-P)n-Gro-P-ManNAc-GlcNAc-PP-undecaprenol + CMP  (cytosol)
   Genes: BSU35720 or G-44663

315. _TEICHOICSYN5_RXN
   UDPglucose + (Gro-P)n-Gro-P-ManNAc-GlcNAc-PP-undecaprenol <-> Teichoic-P-Gro-Glc + UDP + H+  (cytosol)
   Genes: BSU35730

316. _RXN_12002
   ATP + UMP <-> ADP + UDP  (cytosol)
   Genes: HS08663 or AT5G26667 or YKL024C or EG11539

317. _URIDINEKIN_RXN
   Uridine + ATP <-> H+ + UMP + ADP  (cytosol)
   Genes: AT5G40870 or HS05429 or HS07003 or YNR012W or EG11701

318. _RXN0_2361
   NQBRVZNDBBMBLJ-MQTLHLSBSA-K + (2S,6R)-2-azaniumyl-6-{[(4R)-4-{[(2S)-2-azaniumylpropanoyl]amino}-4-carboxylatobutanoyl]amino}heptanedioate + ATP <-> H+ + UDP-N-acetylmuramoyl-L-alanyl-D-gamma-glutamyl-meso-2,6-diaminopimelate + ADP + Phosphate  (cytosol)
   Genes: G-55109 or EG12440

319. _RXN_12234
   CPD-13162 + L-Glutamate -> CPD-13163 + 2-Oxoglutarate  (cytosol)
   Genes: G-12619

320. _GLUTAMATE_SYNTHASE_NADH_RXN
   2-Oxoglutarate + L-Glutamine + NADH + H+ -> 2 L-Glutamate + NAD+  (cytosol)
   Genes: YDL171C

321. _L_GLN_FRUCT_6_P_AMINOTRANS_RXN
   Beta-D-Fructose 6-phosphate + L-Glutamine <-> D-Glucosamine 6-phosphate + L-Glutamate  (cytosol)
   Genes: G-10016 or HS09974 or G-10018 or G-12599 or G-12600 or G-14914 or AT3G24090 or G-58748 or EG10382

322. _54210_RXN
   D-Glucosamine 6-phosphate <-> D-Glucosamine 1-phosphate  (cytosol)
   Genes: EG11553 or G-58750 or G-12601

323. _RXN_12231
   H+ + D-Glucosamine 1-phosphate + GTP <-> CPD-13160 + Diphosphate  (cytosol)
   Genes: G-12602

324. _RXN_12232
   CPD-13160 + Acetyl-CoA <-> H+ + CPD-13161 + CoA  (cytosol)
   Genes: G-12615

325. _RXN_12233
   CPD-13161 -> CPD-13162 + H2O  (cytosol)
   Genes: G-12617

326. _231157_RXN
   Acetyl-CoA + D-Glucosamine 1-phosphate <-> 1-(N-acetyl-alpha-D-glucosamine) phosphate + CoA + H+  (cytosol)
   Genes: G-58749 or EG11198

327. _NAG1P_URIDYLTRANS_RXN
   UTP + 1-(N-acetyl-alpha-D-glucosamine) phosphate + H+ <-> UDP-N-acetyl-D-glucosamine + Diphosphate  (cytosol)
   Genes: YDL103C or G-10033 or G-14920 or AT2G35020 or G-58749 or EG11198

328. _UDPNACETYLGLUCOSAMACYLTRANS_RXN
   UDP-N-acetyl-D-glucosamine + (R)-3-Hydroxytetradecanoyl-[acyl-carrier protein] <-> UDP-3-O-(3-hydroxytetradecanoyl)-N-acetylglucosamine + Acyl carrier protein  (cytosol)
   Genes: EG10545

329. _UDPHYDROXYMYRGLUCOSAMNACETYLTRANS_RXN
   (R)-3-Hydroxytetradecanoyl-[acyl-carrier protein] + UDP-3-O-[(3R)-3-hydroxytetradecanoyl]-alpha-D-glucosamine <-> UDP-2,3-bis(3-hydroxytetradecanoyl)glucosamine + Acyl carrier protein + H+  (cytosol)
   Genes: EG10316

330. _231179_RXN
   Cis-hexadec-9-enoyl-[acyl-carrier protein] (n-C16:1) + Malonyl-[acyl-carrier protein] + H+ <-> 3-oxo-cis-vaccenoyl-ACPs + CO2 + Acyl carrier protein  (cytosol)
   Genes: EG12606

331. _RXN_9556
   3-oxo-cis-vaccenoyl-ACPs + NADPH + H+ <-> (R)-3-hydroxy-cis-vacc-11-enoyl-[acyl-carrier protein] + NADP+  (cytosol)
   Genes: EG11318

332. _RXN_9557
   (R)-3-hydroxy-cis-vacc-11-enoyl-[acyl-carrier protein] <-> a ( 2-trans-11-cis)-octadeca-2,11-dienoyl-[acyl-carrier protein] + H2O  (cytosol)
   Genes: EG11284

333. _RXN_9548
   Octadecanoyl-ACP (n-C18:0ACP) + H2O <-> Octadecanoate (n-C18:0) + Acyl carrier protein + H+  (cytosol)

334. _RXN_9632
   Palmitoyl-ACP (n-C16:0ACP) + Malonyl-[acyl-carrier protein] + H+ <-> 3-Ketostearoyl-[acp] + CO2 + Acyl carrier protein  (cytosol)
   Genes: G-10790 or G185E-6762

335. _RXN_9633
   3-Ketostearoyl-[acp] + NADPH + H+ <-> (R)-3-Hydroxyoctadecanoyl-[acyl-carrier protein] + NADP+  (cytosol)
   Genes: AT1G24360 or G185E-6762

336. _RXN_9634
   (R)-3-Hydroxyoctadecanoyl-[acyl-carrier protein] <-> Trans-octadec-2-enoyl-[acyl-carrier protein] + H2O  (cytosol)
   Genes: G185E-6762

337. _RXN_9635
   Trans-octadec-2-enoyl-[acyl-carrier protein] + NADH + H+ <-> Octadecanoyl-ACP (n-C18:0ACP) + NAD+  (cytosol)
   Genes: G-10792 or G185E-6762

338. _RXN1G_368
   Octadecanoyl-ACP (n-C18:0ACP) + Malonyl-CoA + H+ <-> 3-oxo-arachidoyl-ACPs + CO2 + CoA  (cytosol)
   Genes: G185E-6762

339. _RXN1G_349
   3-oxo-arachidoyl-ACPs + NADPH + H+ <-> R-3-hydroxyarachidoyl-ACPs + NADP+  (cytosol)
   Genes: G185E-6762

340. _RXN1G_320
   R-3-hydroxyarachidoyl-ACPs <-> a trans-eicos-2-enoyl-[acp] + H2O  (cytosol)
   Genes: G185E-6762

341. _RXN1G_395
   a trans-eicos-2-enoyl-[acp] + NADH + H+ <-> Arachidoyl-ACPs + NAD+  (cytosol)
   Genes: G185E-6762

342. _RXN1G_445
   Arachidoyl-ACPs + Malonyl-CoA + H+ <-> 3-oxo-behenoyl-ACPs + CO2 + CoA  (cytosol)
   Genes: G185E-6762

343. _RXN1G_469
   3-oxo-behenoyl-ACPs + NADPH + H+ <-> R-3-hydroxybehenoyl-ACPs + NADP+  (cytosol)
   Genes: G185E-6762

344. _RXN1G_363
   R-3-hydroxybehenoyl-ACPs <-> a trans-docos-2-enoyl-[acp] + H2O  (cytosol)
   Genes: G185E-4778 or G185E-4777 or G185E-6762

345. _RXN1G_30
   a trans-docos-2-enoyl-[acp] <-> a cis-docos-3-enoyl-[acp]  (cytosol)
   Genes: G185E-5309 or G185E-5308

346. _RXN1G_26
   a cis-docos-3-enoyl-[acp] + Malonyl-[acyl-carrier protein] + H+ <-> a cis-delta5-3-oxo-C24:1-[acp] + Acyl carrier protein + CO2  (cytosol)
   Genes: G185E-6461

347. _RXN_9550
   Cis-hexadec-9-enoyl-[acyl-carrier protein] (n-C16:1) + H2O <-> 16:1 + Acyl carrier protein + H+  (cytosol)
   Genes: AT1G08510 or EG11542

348. _RXN_10654
   Cis-dodec-5-enoyl-[acyl-carrier protein] (n-C12:1) + Malonyl-[acyl-carrier protein] + H+ <-> 3-oxo-cis-D7-tetradecenoyl-ACPs + Acyl carrier protein + CO2  (cytosol)
   Genes: EG10274

349. _RXN_10655
   3-oxo-cis-D7-tetradecenoyl-ACPs + NADPH + H+ <-> 3-hydroxy-cis-D7-tetraecenoyl-ACPs + NADP+  (cytosol)
   Genes: EG11318

350. _RXN_10656
   3-hydroxy-cis-D7-tetraecenoyl-ACPs <-> a (2E,7Z)-tetradeca-2,7-dienoyl-[acp] + H2O  (cytosol)
   Genes: EG11284

351. _RXN_10657
   a (2E,7Z)-tetradeca-2,7-dienoyl-[acp] + NADH + H+ <-> Cis-Delta7-tetradecenoyl-ACPs + NAD+  (cytosol)
   Genes: EG11528

352. _RXN_10658
   Cis-Delta7-tetradecenoyl-ACPs + Malonyl-[acyl-carrier protein] + H+ <-> 3-oxo-cis-D9-hexadecenoyl-ACPs + Acyl carrier protein + CO2  (cytosol)
   Genes: EG10274

353. _RXN_10659
   3-oxo-cis-D9-hexadecenoyl-ACPs + NADPH + H+ <-> 3-hydroxy-cis-D9-hexaecenoyl-ACPs + NADP+  (cytosol)
   Genes: EG11318

354. _RXN_10660
   3-hydroxy-cis-D9-hexaecenoyl-ACPs <-> Trans-3-cis-9-palmitoleoyl-[acyl-carrier protein] + H2O  (cytosol)
   Genes: EG11284

355. _RXN_10661
   Trans-3-cis-9-palmitoleoyl-[acyl-carrier protein] + NADH + H+ <-> Cis-hexadec-9-enoyl-[acyl-carrier protein] (n-C16:1) + NAD+  (cytosol)
   Genes: EG11528

356. _RXN_11484
   Pimeloyl-[acyl-carrier protein] + L-Alanine + H+ <-> 8-Amino-7-oxononanoate + CO2 + Acyl carrier protein  (cytosol)
   Genes: G-318 or EG10121

357. _DAPASYN_RXN
   (S)-S-adenosyl-L-methionine + 8-Amino-7-oxononanoate -> S-Adenosyl-4-methylthio-2-oxobutanoate + (7R,8S)-7,8-diaminononanoic acid  (cytosol)
   Genes: G-12146 or EG10117

358. _DETHIOBIOTIN_SYN_RXN
   (7R,8S)-7,8-diaminononanoic acid + CO2 + ATP <-> (+)-dethiobiotin + Phosphate + ADP + 3 H+  (cytosol)
   Genes: EG10120 or G-300

359. _RXN_17472
   (S)-S-adenosyl-L-methionine + S-sulfanyl-[sulfur acceptor] + (+)-dethiobiotin + 2 Reduced ferredoxin + H+ -> Unsulfurated-Sulfur-Acceptors + 6-[(4R,5R)-2-oxo-5-(sulfanylmethyl)imidazolidin-4-yl]hexanoic acid + 5'-Deoxyadenosine + L-Methionine + 2 Oxidized ferredoxin  (cytosol)
   Genes: G-80657 or G-301 or AT2G43360 or EG10118

360. _RXN0_6550
   5'-Deoxyadenosine + H2O -> 5'-deoxyribose + Adenine  (cytosol)
   Genes: G-80672 or EG11090

361. _RXN_21317
   ATP + 5'-deoxyribose <-> ADP + 5-Deoxy-alpha-D-ribose-1-phosphate + H+  (cytosol)
   Genes: G-80671

362. _RXN_21315
   5-Deoxy-alpha-D-ribose-1-phosphate <-> 5-deoxyribulose 1-phosphate  (cytosol)
   Genes: G-80670 or G-15512

363. _RXN_17473
   (S)-S-adenosyl-L-methionine + 6-[(4R,5R)-2-oxo-5-(sulfanylmethyl)imidazolidin-4-yl]hexanoic acid -> Biotin + 5'-Deoxyadenosine + L-Methionine + H+  (cytosol)
   Genes: G-80657 or G-301 or AT2G43360 or EG10118

364. _BIOTINLIG_RXN
   a [biotin carboxyl-carrier protein]-L-lysine + Biotin + ATP -> Diphosphate + AMP + a [biotin carboxyl-carrier protein]-N6-biotinyl-L-lysine + H+  (cytosol)
   Genes: AT2G25710 or EG10123

365. _RXN_7101
   2 a [biotin carboxyl-carrier protein]-N6-biotinyl-L-lysine -> a [biotin carboxyl-carrier-protein dimer]-N6-biotinyl-L-lysine  (cytosol)

366. _RXN0_5055
   Acetyl-CoA + a [carboxyl-carrier protein dimer]-N6-carboxybiotinyl-L-lysine <-> Malonyl-CoA + a [biotin carboxyl-carrier-protein dimer]-N6-biotinyl-L-lysine  (cytosol)
   Genes: HS05598 or HS01211 or G185E-7559 or G185E-6463 or G-10369 or G-10368 or G-10367 or G-15073 or G-15074 or G-10474 or G-10475 or G-10476 or AT2G38040 or ATCG00500 or EG10217 or EG11647

367. _RXN_10059
   Lignoceroyl-ACPs + Malonyl-CoA + H+ <-> 3-oxo-cerotoyl-ACPs + CoA + CO2  (cytosol)
   Genes: G185E-6762

368. _RXN_10060
   3-oxo-cerotoyl-ACPs + NADPH + H+ <-> R-3-hydroxycerotoyl-ACPs + NADP+  (cytosol)
   Genes: G185E-6762

369. _RXN_10061
   R-3-hydroxycerotoyl-ACPs <-> Trans-D2-hexacos-2-enoyl-ACPs + H2O  (cytosol)
   Genes: G185E-6762

370. _RXN_10062
   Trans-D2-hexacos-2-enoyl-ACPs + NADH + H+ <-> Cerotoyl-ACPs + NAD+  (cytosol)
   Genes: G185E-6762

371. _RXN1G_536
   Cerotoyl-ACPs + CoA <-> 3'-phosphoadenosine 5'-{3-[(3R)-3-hydroxy-2,2-dimethyl-4-oxo-4-{[3-({2-[(hexacosanoyl)sulfanyl]ethyl}amino)-3-oxopropyl]amino}butyl] dihydrogen diphosphate} + Acyl carrier protein  (cytosol)
   Genes: G185E-6762

372. _RXN_11474
   Malonyl-[acp] methyl ester + Malonyl-[acyl-carrier protein] + H+ <-> 3-Ketoglutaryl-[acp] methyl ester + CO2 + Acyl carrier protein  (cytosol)

373. _RXN_11476
   3-Ketoglutaryl-[acp] methyl ester + NADPH + H+ <-> 3-Hydroxyglutaryl-[acyl-carrier protein] methyl ester + NADP+  (cytosol)
   Genes: EG11318

374. _RXN_11477
   3-Hydroxyglutaryl-[acyl-carrier protein] methyl ester <-> Enoylglutaryl-[acyl-carrier protein] methyl ester + H2O  (cytosol)
   Genes: EG11284

375. _RXN_11478
   Enoylglutaryl-[acyl-carrier protein] methyl ester + NADH + H+ <-> Glutaryl-[acyl-carrier protein] methyl ester + NAD+  (cytosol)
   Genes: EG11528

376. _RXN_11479
   Glutaryl-[acyl-carrier protein] methyl ester + Malonyl-[acyl-carrier protein] + H+ <-> 3-Ketopimeloyl-[acp] methyl ester + CO2 + Acyl carrier protein  (cytosol)
   Genes: EG10274

377. _RXN_11480
   3-Ketopimeloyl-[acp] methyl ester + NADPH + H+ <-> 3-Hydroxypimeloyl-[acyl-carrier protein] methyl ester + NADP+  (cytosol)
   Genes: EG11318

378. _RXN_11481
   3-Hydroxypimeloyl-[acyl-carrier protein] methyl ester <-> Enoylpimeloyl-[acyl-carrier protein] methyl ester + H2O  (cytosol)
   Genes: EG11284

379. _RXN_11482
   Enoylpimeloyl-[acyl-carrier protein] methyl ester + NADH + H+ <-> Pimeloyl-[acyl-carrier protein] methyl ester + NAD+  (cytosol)
   Genes: EG11528

380. _RXN_11483
   Pimeloyl-[acyl-carrier protein] methyl ester + H2O <-> Pimeloyl-[acyl-carrier protein] + Methanol + H+  (cytosol)
   Genes: G-58840 or G-15494 or G-15495 or G-17965 or HP0287 or EG10122

381. _RXN_16629
   Octadecenoyl-[acp] + Malonyl-[acyl-carrier protein] + H+ <-> 11Z-3-oxo-icos-11-enoyl-ACPs + Acyl carrier protein + CO2  (cytosol)
   Genes: G-44012

382. _RXN_16630
   11Z-3-oxo-icos-11-enoyl-ACPs + NADPH + H+ <-> 3R-11Z-3-hydroxy-icos-11-enoyl-ACPs + NADP+  (cytosol)
   Genes: G-44013

383. _RXN_16631
   3R-11Z-3-hydroxy-icos-11-enoyl-ACPs <-> 2E-11Z-icosa-2-11-dienoyl-ACPs + H2O  (cytosol)
   Genes: G-44009

384. _RXN_16632
   2E-11Z-icosa-2-11-dienoyl-ACPs + NADH + H+ <-> 11Z-icos-11-enoyl-ACPs + NAD+  (cytosol)
   Genes: G-44014

385. _RXN_16625
   7Z-hexadec-7-enoyl-ACPs + Malonyl-[acyl-carrier protein] + H+ <-> 9Z-3-oxo-octadec-9-enoyl-ACPs + Acyl carrier protein + CO2  (cytosol)
   Genes: G-44012

386. _RXN_16626
   9Z-3-oxo-octadec-9-enoyl-ACPs + NADPH + H+ <-> 3R-9Z-3-hydroxy-octadec-9-enoyl-ACPs + NADP+  (cytosol)
   Genes: G-44013

387. _RXN_16627
   3R-9Z-3-hydroxy-octadec-9-enoyl-ACPs <-> 2E-9Z-octadeca-2-9-dienoyl-ACPs + H2O  (cytosol)
   Genes: G-44009

388. _RXN_16628
   2E-9Z-octadeca-2-9-dienoyl-ACPs + NADH + H+ <-> Octadecenoyl-[acp] + NAD+  (cytosol)
   Genes: G-44014

389. _RXN_16621
   5Z-tetradec-5-enoyl-ACPs + Malonyl-[acyl-carrier protein] + H+ <-> 7Z-3-oxo-hexadec-7-enoyl-ACPs + Acyl carrier protein + CO2  (cytosol)
   Genes: G-44012

390. _RXN_16622
   7Z-3-oxo-hexadec-7-enoyl-ACPs + NADPH + H+ <-> 3R-7Z-3-hydroxy-hexadec-7-enoyl-ACPs + NADP+  (cytosol)
   Genes: G-44013

391. _RXN_16623
   3R-7Z-3-hydroxy-hexadec-7-enoyl-ACPs <-> 2E-7Z-hexadeca-2-7-dienoyl-ACPs + H2O  (cytosol)
   Genes: G-44009

392. _RXN_16624
   2E-7Z-hexadeca-2-7-dienoyl-ACPs + NADH + H+ <-> 7Z-hexadec-7-enoyl-ACPs + NAD+  (cytosol)
   Genes: G-44014

393. _RXN_16615
   3Z-dodec-3-enoyl-ACPs + Malonyl-[acyl-carrier protein] + H+ <-> 5Z-3-oxo-tetradec-5-enoyl-ACPs + Acyl carrier protein + CO2  (cytosol)
   Genes: G-44012

394. _RXN_16616
   5Z-3-oxo-tetradec-5-enoyl-ACPs + NADPH + H+ <-> 3R-5Z-3-hydroxy-tetradec-5-enoyl-ACPs + NADP+  (cytosol)
   Genes: G-44013

395. _RXN_16619
   3R-5Z-3-hydroxy-tetradec-5-enoyl-ACPs <-> 2E-5Z-tetradeca-2-5-dienoyl-ACPs + H2O  (cytosol)
   Genes: G-44009

396. _RXN_16620
   2E-5Z-tetradeca-2-5-dienoyl-ACPs + NADH + H+ <-> 5Z-tetradec-5-enoyl-ACPs + NAD+  (cytosol)
   Genes: G-44014

397. _RXN0_2141
   Cis-delta-3-decenoyl-ACPs + Malonyl-[acyl-carrier protein] + H+ <-> a (5Z)-3-oxo-dodec-5-enoyl-[acp] + Acyl carrier protein + CO2  (cytosol)
   Genes: G-44022 or HP0558 or EG10274

398. _RXN1G_4143
   a trans-keto-C61-meroacyl-[acp] + ATP + H2O <-> CPD1G-408 + Diphosphate + Acyl carrier protein  (cytosol)
   Genes: G185E-8097

399. _RXN1G_4142
   a cis-keto-C60-meroacyl-[acp] + ATP + H2O <-> CPD1G-360 + Diphosphate + Acyl carrier protein  (cytosol)
   Genes: G185E-8097

400. _RXN1G_4141
   a trans-methoxy-C60-meroacyl-[acp] + ATP + H2O <-> CPD1G-252 + Diphosphate + Acyl carrier protein  (cytosol)
   Genes: G185E-8097

401. _RXN1G_4140
   a cis-methoxy-C59-meroacyl-[acp] + ATP + H2O <-> CPD1G-204 + Diphosphate + Acyl carrier protein  (cytosol)
   Genes: G185E-8097

402. _RXN1G_3993
   a C52-alpha-meroacyl-[acp] + ATP + H2O <-> CPD1G-124 + Diphosphate + Acyl carrier protein  (cytosol)
   Genes: G185E-8097

403. _RXN1G_582
   a cis,cis-delta19-37-C56:2-[acp] + Malonyl-[acyl-carrier protein] + H+ <-> a cis,cis-delta21,39-3-oxo-C58:2-[acp] + Acyl carrier protein + CO2  (cytosol)
   Genes: G185E-6462

404. _RXN1G_374
   a cis,cis-delta17,35-C54:2-[acp] + Malonyl-[acyl-carrier protein] + H+ <-> a cis,cis-delta19,37-3-oxo-C56:2-[acp] + Acyl carrier protein + CO2  (cytosol)
   Genes: G185E-6462

405. _RXN1G_1212
   a cis,cis-delta13,31-C50:2-[acp] + Malonyl-[acyl-carrier protein] + H+ <-> a cis,cis-delta15,33-3-oxo-C52:2-[acp] + Acyl carrier protein + CO2  (cytosol)
   Genes: G185E-6462

406. _RXN1G_1015
   a cis,cis-delta11,29-C48:2-[acp] + Malonyl-[acyl-carrier protein] + H+ <-> a cis,cis-delta13,31-3-oxo-C50:2-[acp] + Acyl carrier protein + CO2  (cytosol)
   Genes: G185E-6462

407. _RXN1G_818
   a cis,cis-delta9,27-C46:2-[acp] + Malonyl-[acyl-carrier protein] + H+ <-> a cis,cis-delta11,29-3-oxo-C48:2-[acp] + Acyl carrier protein + CO2  (cytosol)
   Genes: G185E-6462

408. _RXN1G_557
   a cis,cis-delta7,25-C44:2-[acp] + Malonyl-[acyl-carrier protein] + H+ <-> a cis,cis-delta9,27-3-oxo-C46:2-[acp] + Acyl carrier protein + CO2  (cytosol)
   Genes: G185E-6462

409. _RXN1G_334
   a cis,cis-delta5,23-C42:2-[acp] + Malonyl-[acyl-carrier protein] + H+ <-> a cis,cis-delta7,25-3-oxo-C44:2-[acp] + Acyl carrier protein + CO2  (cytosol)
   Genes: G185E-6462

410. _RXN1G_79
   a cis,cis-delta3,21-C40:2-[acp] + Malonyl-[acyl-carrier protein] + H+ <-> a cis,cis-delta5,23-3-oxo-C42:2-[acp] + Acyl carrier protein + CO2  (cytosol)
   Genes: G185E-6462

411. _RXN1G_883
   a cis,cis-delta17,29-C48:2-[acp] + Malonyl-[acyl-carrier protein] + H+ <-> a cis,cis-delta19,31-3-oxo-C50:2-[acp] + Acyl carrier protein + CO2  (cytosol)
   Genes: G185E-6462